A KEGG organism pathway
Organism: Wolbachia endosymbiont of Litomosoides sigmodontis (Prokaryotes > Bacteria > Alphaproteobacteria > Wolbachia)
Derived from the reference map by orthology, which does not show that the pathway is active here.

[Reactions]
- Pantetheine 4'-phosphate <=> Dephospho-CoA. ATP + Pantetheine 4'-phosphate <=> Diphosphate + Dephospho-CoA (R03035, EC 2.7.7.3). Catalysed by pantetheine-phosphate adenylyltransferase: coaD (GOY07_01825).
- CoA + Apo-[acyl-carrier protein] => Acyl-carrier protein + Adenosine 3',5'-bisphosphate. CoA + Apo-[acyl-carrier protein] <=> Adenosine 3',5'-bisphosphate + Acyl-carrier protein (R01625, EC 2.7.8.7). Catalysed by holo-[acyl-carrier protein] synthase: GOY07_00455.

Name of this pathway: Pantothenate and CoA biosynthesis - Wolbachia endosymbiont of Litomosoides sigmodontis
KEGG pathway wel00770
Class: Metabolism > Metabolism of cofactors and vitamins
